# Cardiolipin Biosynthesis CL(18:1(9Z)/18:4(6Z,9Z,12Z,15Z)/22:5(4Z,7Z,10Z,13Z,16Z)/14:0) (SMP0215099, PW216792)

Organism: Homo sapiens
Category: Metabolite Pathway / Metabolic

## Description
Cardiolipin (CL) is an important component of the inner mitochondrial membrane where it constitutes about 20% of the total lipid composition. It is essential for the optimal function of numerous enzymes that are involved in mitochondrial energy metabolism (Wikipedia). Cardiolipin biosynthesis occurs mainly in the mitochondria, but there also exists an alternative synthesis route for CDP-diacylglycerol that takes place in the endoplasmic reticulum. This second route may supplement this pathway. All membrane-localized enzymes are coloured dark green in the image. First, dihydroxyacetone phosphate (or glycerone phosphate) from glycolysis is used by the cytosolic enzyme glycerol-3-phosphate dehydrogenase [NAD(+)] to synthesize sn-glycerol 3-phosphate. Second, the mitochondrial outer membrane enzyme glycerol-3-phosphate acyltransferase esterifies an acyl-group to the sn-1 position of sn-glycerol 3-phosphate to form 1-acyl-sn-glycerol 3-phosphate (lysophosphatidic acid or LPA). Third, the enzyme 1-acyl-sn-glycerol-3-phosphate acyltransferase converts LPA into phosphatidic acid (PA or 1,2-diacyl-sn-glycerol 3-phosphate) by esterifying an acyl-group to the sn-2 position of the glycerol backbone. PA is then transferred to the inner mitochondrial membrane to continue cardiolipin synthesis. Fourth, magnesium-dependent phosphatidate cytidylyltransferase catalyzes the conversion of PA into CDP-diacylglycerol. Fifth, CDP-diacylglycerol--glycerol-3-phosphate 3-phosphatidyltransferase synthesizes phosphatidylglycerophosphate (PGP). Sixth, phosphatidylglycerophosphatase and protein-tyrosine phosphatase dephosphorylates PGP to form phosphatidylglycerol (PG). Last, cardiolipin synthase catalyzes the synthesis of cardiolipin by transferring a phosphatidyl group from a second CDP-diacylglycerol to PG. It requires a divalent metal cation cofactor.

## Proteins
Glycerol-3-phosphate dehydrogenase [NAD(+)], cytoplasmic (GPD1, P21695); 1-Acyl-sn-glycerol-3-phosphate acyltransferase epsilon (AGPAT5, Q9NUQ2); Phosphatidate cytidylyltransferase 2 (CDS2, O95674); CDP-diacylglycerol--glycerol-3-phosphate 3-phosphatidyltransferase, mitochondrial (PGS1, Q32NB8); Phosphatidylglycerophosphatase and protein-tyrosine phosphatase 1 (PTPMT1, Q8WUK0); Cardiolipin synthase (CRLS1, Q9UJA2); Glycerol-3-phosphate acyltransferase

## Genes in the diagram
GPAM

## Metabolites
Coenzyme A; Cytidine monophosphate; Cytidine triphosphate; Dihydroxyacetone phosphate; Glycerol 3-phosphate; Hydrogen Ion; LysoPA(18:1(9Z)/0:0); NAD; NADH; Oleoyl-CoA; PA(18:1(9Z)/18:4(6Z,9Z,12Z,15Z)); PG(16:0/16:0); Phosphate; Pyrophosphate; Stearidonoyl-CoA; Water

## Reactions among these elements
1. Dihydroxyacetone phosphate + NADH => Glycerol 3-phosphate + NAD; catalyst: Glycerol-3-phosphate dehydrogenase [NAD(+)], cytoplasmic (GPD1)
2. Oleoyl-CoA + Glycerol 3-phosphate => Coenzyme A + LysoPA(18:1(9Z)/0:0); catalyst: Glycerol-3-phosphate acyltransferase (GPAM), glycerol-3-phosphate acyltransferase
3. LysoPA(18:1(9Z)/0:0) + Stearidonoyl-CoA => Coenzyme A + PA(18:1(9Z)/18:4(6Z,9Z,12Z,15Z)); catalyst: 1-Acyl-sn-glycerol-3-phosphate acyltransferase epsilon

## References
PMID 16678169, PMID 21173190, PMID 22409430, PMID 16460752, PMID 24549054, PMID 7772607, PMID 14702039, PMID 17974005